Aminosugar metabolism in Escherichia coli p0305293 6
Subsystem of AGORA2 Escherichia coli p0305293 6, a genome-scale metabolic model of Escherichia coli p0305293 6, version 2.01. It holds 12 reactions and 11 genes.

- N-Acetyl-D-glucosamine 1-phosphate + H+ + UTP -> Diphosphate + UDP-N-acetyl-alpha-D-glucosamine(2-) in the cytosol. UDP-N-Acetylglucosamine Diphosphorylase (EC 2.7.7.23), encoded by 1116094.3.3818_5_4.peg.
- UDP-N-acetyl-alpha-D-glucosamine(2-) <-> UDP-N-acetyl-D-mannosamine in the cytosol. UDP-N-acetylglucosamine 2-epimerase (EC 5.1.3.14), encoded by ECP03052936_RS05160.
- H2O + 2 NAD+ + UDP-N-acetyl-D-mannosamine -> 3 H+ + 2 NADH + UDP-N-acetyl-D-mannosaminouronate in the cytosol. UDP-N-acetyl-D-mannosamine oxidoreductase (EC 1.1.1.336), encoded by ECP03052936_RS05155.
- H2O + UDP-N-acetyl-alpha-D-glucosamine(2-) <-> N-acetyl-D-mannosamine + H+ + UDP in the cytosol. UDP-N-acetyl-D-glucosamine 2-epimerase (Hydrolysis) (EC 3.2.1.183, 5.1.3.14, 5.1.3.7), encoded by ECP03052936_RS05160.
- N-acetyl-D-mannosamine + ATP -> N-acetyl-D-mannosamine 6-phosphate(2-) + ADP + H+ in the cytosol. N-Acetyl-D-Mannosamine Kinase (EC 2.7.1.60), encoded by ECP03052936_RS07635.
- N-acetyl-D-mannosamine 6-phosphate(2-) <-> N-acetyl-D-glucosamine 6-phosphate(2-) in the cytosol. N-acetylmannosamine 6-phosphate epimerase (EC 5.1.3.9), encoded by ECP03052936_RS07630.
- N-acetyl-D-glucosamine 6-phosphate(2-) + H2O -> Acetate + D-Glucosamine 6-phosphate in the cytosol. N-Acetylglucosamine-6-Phosphate Deacetylase (EC 3.5.1.25), encoded by ECP03052936_RS20190.
- D-Glucosamine 6-phosphate + H2O -> D-Fructose 6-phosphate + Ammonium in the cytosol. Glucosamine-6-Phosphate Deaminase (EC 3.5.99.6), encoded by ECP03052936_RS20185.
- D-Fructose 6-phosphate + L-glutamine -> D-Glucosamine 6-phosphate + L-glutamate in the cytosol. Glutamine-Fructose-6-Phosphate Transaminase (EC 2.6.1.16), encoded by 1116094.3.3817.peg.
- UDP-N-acetyl-alpha-D-glucosamine(2-) <-> UDP-N-acetyl-D-galactosamine(2-) in the cytosol. UDP-N-Acetylglucosamine 4-Epimerase (EC 5.1.3.7), encoded by ECP03052936_RS19815 or ECP03052936_RS19815.
- (R)-3-Hydroxytetradecanoyl-[acyl-carrier protein] + UDP-N-acetyl-alpha-D-glucosamine(2-) <-> acyl carrier protein + UDP-3-O-(3-hydroxytetradecanoyl)-N-acetylglucosamine in the cytosol. UDP-N-acetylglucosamine acyltransferase (EC 2.3.1.129), encoded by ECP03052936_RS22340.
- Phosphoenolpyruvate + UDP-N-acetyl-alpha-D-glucosamine(2-) <-> phosphate + UDP-N-acetyl-3-O-(1-carboxyvinyl)-D-glucosamine in the cytosol. UDP-N-acetylglucosamine 1-carboxyvinyltransferase (EC 2.5.1.7), encoded by ECP03052936_RS07760.